engineered_iNovo (GLBRC/iNovo): Thiamine metabolism
Organism: an organism or community that the file does not name
8 reactions and 6 genes.
The model file names no subsystems; reactions are grouped by the subsystem or pathway that their identifiers have in BiGG, VMH, KEGG or MetaCyc, so a group may be only a fragment of its pathway.

reaction | equation | compartment | EC | gene rule | PMID
5-amino-1-(5-phospho-D-ribosyl)imidazole formate-lyase (decarboxylating, 4-amino-2-methyl-5-phosphomethylpyrimidine-forming) | Aminoimidazole ribotide + S-Adenosyl-L-methionine → 4-Amino-2-methyl-5-(phosphooxymethyl)pyrimidine + 5'-Deoxyadenosine + L-Methionine + Formate + Carbon monoxide | cytosol | - | Saro_1824 | -
ATP:4-amino-2-methyl-5-phosphomethylpyrimidine phosphotransferase | ATP + 4-Amino-2-methyl-5-(phosphooxymethyl)pyrimidine → ADP + 4-Amino-5-hydroxymethyl-2-methylpyrimidine diphosphate | cytosol | - | Saro_0479 | -
2-methyl-4-amino-5-hydroxymethylpyrimidine-diphosphate:2-(2-carboxy-4-methylthiazol-5-yl)ethyl phosphate 2-methyl-4-aminopyrimidine-5-methenyltransferase | 4-Amino-5-hydroxymethyl-2-methylpyrimidine diphosphate + 2-(2-Carboxy-4-methylthiazol-5-yl)ethyl phosphate + H+ → Thiamine monophosphate + Diphosphate + CO2 | cytosol | - | Saro_0434 or Saro_1962 | -
ATP:thiamin-phosphate phosphotransferase | ATP + Thiamine monophosphate → ADP + Thiamin diphosphate | cytosol | - | Saro_1068 | -
ATP:thiamine-diphosphate phosphotransferase | ATP + Thiamin diphosphate → ADP + Thiamin triphosphate | cytosol | - | unknown gene | -
1-Deoxy-D-xylulose-5-phosphate pyruvate-lyase | Pyruvate + D-Glyceraldehyde 3-phosphate → 1-Deoxy-D-xylulose 5-phosphate + CO2 | cytosol | - | Saro_0161 | -
NAD+:glycine ADP-D-ribosyltransferase (dehydroalanine-producing) | NAD+ + Glycine + L-Cysteine + H+ → ADP-5-ethyl-4-methylthiazole-2-carboxylate + Nicotinamide + Alanine + 3 H2O | cytosol | - | unknown gene | -
unnamed16 | ADP-5-ethyl-4-methylthiazole-2-carboxylate + H2O → 2-(2-Carboxy-4-methylthiazol-5-yl)ethyl phosphate + Adenosine 5'-monophosphate | cytosol | - | none (spontaneous) | -